nanno_CCMP537_no_underscores (svooss/iSO1949_N_oceanica-GEM): Sulfur metabolism
Organism: an organism or community that the file does not name
9 reactions and 12 genes.

1. serine O-acetyltransferase, EC 2.3.1.30
   Acetyl-CoA + L-Serine → O-Acetyl-L-serine + CoA  (H)
   Genes: NSV4U013668.m.32209 or NSV4U008022.m.26378 or NSV4U007718.m.26000

2. serine O-acetyltransferase, mitochondria, EC 2.3.1.30
   Acetyl-CoA + L-Serine → O-Acetyl-L-serine + CoA  (mitochondrion)
   Genes: NSV4U013668.m.32209 or NSV4U008022.m.26378 or NSV4U007718.m.26000

3. 3'-Phospho-5'-adenylyl sulfate 3'-phosphohydrolase, EC 3.1.3.7
   H2O + 3'-Phosphoadenylyl sulfate → Adenosine 5'-phosphosulfate + Phosphate  (cytoplasm)
   Genes: evm.model.NODE_2080_length_84521_cov_33.951492.23

4. sulfite oxidase, EC 1.8.3.1
   H2O + HSO3 + O2 → H+ + Hydrogen peroxide + Sulfate  (cytoplasm)
   Genes: NSV4U001455.m.16704 or NSV4U001455.m.16701

5. sulfite oxidase, mitochondria, EC 1.8.3.1
   H2O + HSO3 + O2 → H+ + Hydrogen peroxide + Sulfate  (mitochondrion)
   Genes: NSV4U001455.m.16704 or NSV4U001455.m.16701

6. sulfite reductase (ferredoxin)
   6 Reduced ferredoxin + HSO3 → 6 Oxidized ferredoxin + 6 H+ + 3 H2O + Hydrogen sulfide  (H)
   Genes: evm.model.NODE_529_length_31134_cov_34.633778.1

7. Thiosulfate formation, spontaneous
   HSO3 + Sulfur ⇌ H+ + Thiosulfate  (extracellular)

8. aryl-sulfate sulfohydrolase
   Aryl sulfate + H2O → 2 H+ + Phenol + Sulfate  (cytoplasm)
   Genes: evm.model.NODE_3781_length_51046_cov_29.463131.3 or evm.model.NODE_99_length_64956_cov_25.345034.14 or evm.model.NODE_25114_length_134913_cov_26.304485.31 or evm.model.NODE_13931_length_76375_cov_32.742809.14

9. 3'-Phosphoadenylylsulfate:phenol sulfotransferase
   3'-Phosphoadenylyl sulfate + Phenol ⇌ Aryl sulfate + Adenosine 3',5'-bisphosphate  (cytoplasm)
   Genes: evm.model.NODE_3741_length_24726_cov_32.769714.4

Genes: NSV4U013668.m.32209, NSV4U008022.m.26378, NSV4U007718.m.26000, evm.model.NODE_3781_length_51046_cov_29.463131.3, evm.model.NODE_99_length_64956_cov_25.345034.14, evm.model.NODE_25114_length_134913_cov_26.304485.31, evm.model.NODE_13931_length_76375_cov_32.742809.14, evm.model.NODE_2080_length_84521_cov_33.951492.23, evm.model.NODE_3741_length_24726_cov_32.769714.4, NSV4U001455.m.16704, NSV4U001455.m.16701, evm.model.NODE_529_length_31134_cov_34.633778.1